Pathway: Galactose metabolism - Brachyspira hyodysenteriae B204
KEGG pathway bhyb00052
Organism: Brachyspira hyodysenteriae B204 (Prokaryotes > Bacteria > Spirochaetota > Brachyspira)
Derived from the reference map by orthology, which does not show that the pathway is active here.
Only part of this genome's gene assignments is listed here.
Class: Metabolism > Carbohydrate metabolism

## Reactions
- UDP-alpha-D-galactose <=> UDP-glucose. UDP-glucose <=> UDP-alpha-D-galactose (R00291, EC 5.1.3.2). Catalysed by UDP-glucose 4-epimerase: galE (B204_001338).
- D-Tagatose 6-phosphate <=> D-Tagatose 1,6-bisphosphate. D-Tagatose 6-phosphate + ATP <=> D-Tagatose 1,6-bisphosphate + ADP (R03236, EC 2.7.1.11). Catalysed by 6-phosphofructokinase 1: pfkA (B204_002224).
- D-Tagatose 6-phosphate <=> D-Tagatose 1,6-bisphosphate. CTP + D-Tagatose 6-phosphate <=> CDP + D-Tagatose 1,6-bisphosphate (R03237, EC 2.7.1.11). Catalysed by 6-phosphofructokinase 1: pfkA.
- D-Tagatose 6-phosphate <=> D-Tagatose 1,6-bisphosphate. UTP + D-Tagatose 6-phosphate <=> UDP + D-Tagatose 1,6-bisphosphate (R03238, EC 2.7.1.11). Catalysed by 6-phosphofructokinase 1: pfkA.
- D-Tagatose 6-phosphate <=> D-Tagatose 1,6-bisphosphate. ITP + D-Tagatose 6-phosphate <=> IDP + D-Tagatose 1,6-bisphosphate (R03239, EC 2.7.1.11). Catalysed by 6-phosphofructokinase 1: pfkA.
- D-Glucose 1-phosphate <=> alpha-D-Glucose 6-phosphate (R00959, EC 5.4.2.2). Catalysed by phosphoglucomutase: B204_002062.

## Modules complete in this genome
- Galactose degradation, Leloir pathway, galactose => alpha-D-glucose-1P (M00632)
